One subsystem of Nostoc-punctiforme (paromita98/RECONSTRUCTION-OF-GENOME-SCALE-METABOLIC-MODEL), a genome-scale metabolic model of Nostoc punctiforme: 9 reactions and 3 genes.

reaction | equation | compartment | EC | gene rule | PMID
Pyridoxine:NADP+ 4-oxidoreductase | NADP + Pyridoxol ⇌ H+ + NADPH + Pyridoxal | cytosol | 1.1.1.65 | - | -
ATP:pyridoxal 5'-phosphotransferase | ATP + Pyridoxal → H+ + ADP + Pyridoxal phosphate | cytosol | 2.7.1.35 | - | -
pyridoxine 5'-phosphate oxidase (anaerboic | NAD + Pyridoxine phosphate ⇌ H+ + NADH + Pyridoxal phosphate | cytosol | 1.4.3.5 | NC_010628_1_7762739_7763371 | -
Pyridoxamine:oxygen oxidoreductase (deaminating) | H2O + O2 + PM → H2O2 + NH3 + Pyridoxal | cytosol | 1.4.3.5 | NC_010628_1_7762739_7763371 | -
Pyridoxine:oxygen oxidoreductase (deaminating) | O2 + Pyridoxol → H2O2 + Pyridoxal | cytosol | 1.1.3.12 | NC_010628_1_2493569_2492046 or NC_010628_1_6292735_6291233 or NC_010628_1_7762739_7763371 | -
ATP:pyridoxine 5'-phosphotransferase | ATP + Pyridoxol → H+ + ADP + Pyridoxine phosphate | cytosol | 2.7.1.35 | - | -
Pyridoxine 5-phosphate:oxygen oxidoreductase (deaminating) | O2 + Pyridoxine phosphate → H2O2 + Pyridoxal phosphate | cytosol | 1.4.3.5 | NC_010628_1_7762739_7763371 | -
ATP:pyridoxal 5'-phosphotransferase | ATP + PM → H+ + ADP + Pyridoxamine phosphate | cytosol | 2.7.1.35 | - | -
Pyridoxamine-5'-phosphate:oxygen oxidoreductase (deaminating) | H2O + O2 + Pyridoxamine phosphate → H2O2 + NH3 + Pyridoxal phosphate | cytosol | 1.4.3.5 | NC_010628_1_7762739_7763371 | -

Subsystem: pyridoxal 5'-phosphate salvage I